sucrose degradation III (sucrose invertase) in Escherichia albertii
Subsystem of Escherichia_albertii_Metacyc (JunGeng/Microbiota-D3), a genome-scale metabolic model of Escherichia albertii. It holds 3 reactions and 5 genes.

1. glucokinase;alpha-D-glucopyranose 6-kinase;ATP:D-glucose 6-phosphotransferase;hexokinase (GLUCOKIN-RXN), EC 2.7.1.1, 2.7.1.2
   ATP + D-Glucose -> ADP + D-glucose-6-phosphate + H+  (system)
   Genes: WP_025238980.1 or nagC or WP_113623213.1

2. phosphohexose isomerase;phosphoglucose isomerase;glucose-6-phosphate isomerase;Glucose-6-phosphate isomerase;glucose 6-phosphate isomerase (PGLUCISOM-RXN), EC 5.3.1.9
   D-glucose-6-phosphate <-> beta-D-fructofuranose 6-phosphate  (system)
   Genes: WP_059253964.1

3. fructokinase;ATP:D-fructose 6-phosphotransferase;manno(fructo)kinase (FRUCTOKINASE-RXN), EC 2.7.1.4
   ATP + beta-D-fructofuranose -> ADP + beta-D-fructofuranose 6-phosphate + H+  (system)
   Genes: WP_001219340.1